One subsystem of bin13_IDBA_re-assembly_contigs.fa_assembly.RAST.mdl (vicru93/Community-scale-metabolic-modelling-in-AD), a genome-scale metabolic model of an organism or community that the file does not name: 36 reactions and 38 genes.
The model file names no subsystems; reactions are grouped by the subsystem or pathway that their identifiers have in BiGG, VMH, KEGG or MetaCyc, so a group may be only a fragment of its pathway.

1. (3R)-3-Hydroxybutanoyl-[acyl-carrier-protein] hydro-lyase, EC 4.2.1.61, 2.3.1.85, 2.3.1.86, 4.2.1.58, 4.2.1.59
   (R)-3-Hydroxyoctanoyl-[acyl-carrier protein] <-> H2O + (2E)-Octenoyl-[acp]  (cytosol)
   Genes: bin13_IDBA_re-assembly_contigs.fa_assembly.RAST.CDS.38 and bin13_IDBA_re-assembly_contigs.fa_assembly.RAST.CDS.38_mRNA and bin13_IDBA_re-assembly_contigs.fa_assembly.RAST.CDS.1644

2. Octanoyl-[acyl-carrier protein]:malonyl-CoA C-acyltransferase(decarboxylating, oxoacyl- and enoyl-reducing), EC 1.3.1.9, 2.3.1.86
   NADH + H+ + (2E)-Octenoyl-[acp] -> NAD + Octanoyl-ACP  (cytosol)
   Genes: (bin13_IDBA_re-assembly_contigs.fa_assembly.RAST.CDS.2247 and bin13_IDBA_re-assembly_contigs.fa_assembly.RAST.CDS.2247_mRNA) or bin13_IDBA_re-assembly_contigs.fa_assembly.RAST.CDS.40

3. Octanoyl-[acyl-carrier protein]:malonyl-[acyl-carrier-protein] C-acyltransferase (decarboxylating), EC 2.3.1.41, 2.3.1.85, 2.3.1.179, 2.3.1.180, 2.3.1.86
   Octanoyl-ACP + Malonyl-acyl-carrierprotein- -> CO2 + 3-oxodecanoyl-acp + ACP  (cytosol)
   Genes: (bin13_IDBA_re-assembly_contigs.fa_assembly.RAST.CDS.41_mRNA and bin13_IDBA_re-assembly_contigs.fa_assembly.RAST.CDS.41) or (bin13_IDBA_re-assembly_contigs.fa_assembly.RAST.CDS.1080 and bin13_IDBA_re-assembly_contigs.fa_assembly.RAST.CDS.1080_mRNA) or (bin13_IDBA_re-assembly_contigs.fa_assembly.RAST.CDS.1088_mRNA and bin13_IDBA_re-assembly_contigs.fa_assembly.RAST.CDS.39_mRNA and bin13_IDBA_re-assembly_contigs.fa_assembly.RAST.CDS.336_mRNA and bin13_IDBA_re-assembly_contigs.fa_assembly.RAST.CDS.1085_mRNA and bin13_IDBA_re-assembly_contigs.fa_assembly.RAST.CDS.39 and bin13_IDBA_re-assembly_contigs.fa_assembly.RAST.CDS.336 and bin13_IDBA_re-assembly_contigs.fa_assembly.RAST.CDS.1085 and bin13_IDBA_re-assembly_contigs.fa_assembly.RAST.CDS.1088)

4. (3R)-3-Hydroxydecanoyl-[acyl-carrier-protein]:NADP+ oxidoreductase, EC 2.3.1.85, 2.3.1.86, 1.1.1.100
   NADP + (R)-3-Hydroxydecanoyl-[acyl-carrier protein] <-> NADPH + H+ + 3-oxodecanoyl-acp  (cytosol)
   Genes: bin13_IDBA_re-assembly_contigs.fa_assembly.RAST.CDS.2294 and bin13_IDBA_re-assembly_contigs.fa_assembly.RAST.CDS.1360

5. [Acyl-carrier-protein] acetyltransferase
   CoA + H+ + hexadecanoyl-acp <-> Palmitoyl-CoA + ACP  (cytosol)
   Genes: bin13_IDBA_re-assembly_contigs.fa_assembly.RAST.CDS.1490 and bin13_IDBA_re-assembly_contigs.fa_assembly.RAST.CDS.1490_mRNA

6. Malonyl-CoA:[acyl-carrier-protein] S-malonyltransferase, EC 2.3.1.39, 2.3.1.85, 2.3.1.86
   H+ + Malonyl-CoA + ACP <-> CoA + Malonyl-acyl-carrierprotein-  (cytosol)
   Genes: bin13_IDBA_re-assembly_contigs.fa_assembly.RAST.CDS.1490_mRNA and bin13_IDBA_re-assembly_contigs.fa_assembly.RAST.CDS.1081_mRNA and bin13_IDBA_re-assembly_contigs.fa_assembly.RAST.CDS.1490 and bin13_IDBA_re-assembly_contigs.fa_assembly.RAST.CDS.1087_mRNA and bin13_IDBA_re-assembly_contigs.fa_assembly.RAST.CDS.335 and bin13_IDBA_re-assembly_contigs.fa_assembly.RAST.CDS.335_mRNA and bin13_IDBA_re-assembly_contigs.fa_assembly.RAST.CDS.1081 and bin13_IDBA_re-assembly_contigs.fa_assembly.RAST.CDS.1087

7. butyryl-[acyl-carrier protein]:malonyl-[acyl-carrier-protein] C-acyltransferase (decarboxylating), EC 2.3.1.41, 2.3.1.85, 2.3.1.179, 2.3.1.180, 2.3.1.86
   Butyryl-ACP + Malonyl-acyl-carrierprotein- -> CO2 + 3-Oxohexanoyl-[acp] + ACP  (cytosol)
   Genes: (bin13_IDBA_re-assembly_contigs.fa_assembly.RAST.CDS.41_mRNA and bin13_IDBA_re-assembly_contigs.fa_assembly.RAST.CDS.41) or (bin13_IDBA_re-assembly_contigs.fa_assembly.RAST.CDS.1080 and bin13_IDBA_re-assembly_contigs.fa_assembly.RAST.CDS.1080_mRNA) or (bin13_IDBA_re-assembly_contigs.fa_assembly.RAST.CDS.1088_mRNA and bin13_IDBA_re-assembly_contigs.fa_assembly.RAST.CDS.39_mRNA and bin13_IDBA_re-assembly_contigs.fa_assembly.RAST.CDS.336_mRNA and bin13_IDBA_re-assembly_contigs.fa_assembly.RAST.CDS.1085_mRNA and bin13_IDBA_re-assembly_contigs.fa_assembly.RAST.CDS.39 and bin13_IDBA_re-assembly_contigs.fa_assembly.RAST.CDS.336 and bin13_IDBA_re-assembly_contigs.fa_assembly.RAST.CDS.1085 and bin13_IDBA_re-assembly_contigs.fa_assembly.RAST.CDS.1088)

8. (3R)-3-Hydroxyhexanoyl-[acyl-carrier-protein]:NADP+ oxidoreductase, EC 2.3.1.85, 2.3.1.86, 1.1.1.100
   NADP + D-3-Hydroxyhexanoyl-[acp] <-> NADPH + 3-Oxohexanoyl-[acp]  (cytosol)
   Genes: bin13_IDBA_re-assembly_contigs.fa_assembly.RAST.CDS.2294 and bin13_IDBA_re-assembly_contigs.fa_assembly.RAST.CDS.1360

9. acetyl-CoA:[acyl-carrier-protein] S-acetyltransferase, EC 2.3.1.38, 2.3.1.85, 2.3.1.179, 2.3.1.180, 2.3.1.86
   Acetyl-CoA + ACP <-> CoA + Acetyl-ACP  (cytosol)
   Genes: bin13_IDBA_re-assembly_contigs.fa_assembly.RAST.CDS.1081_mRNA and bin13_IDBA_re-assembly_contigs.fa_assembly.RAST.CDS.1087_mRNA and bin13_IDBA_re-assembly_contigs.fa_assembly.RAST.CDS.335 and bin13_IDBA_re-assembly_contigs.fa_assembly.RAST.CDS.335_mRNA and bin13_IDBA_re-assembly_contigs.fa_assembly.RAST.CDS.1081 and bin13_IDBA_re-assembly_contigs.fa_assembly.RAST.CDS.1087

10. Acyl-[acyl-carrier-protein]:malonyl-[acyl-carrier-protein] C-acyltransferase (decarboxylating), EC 2.3.1.41, 2.3.1.85, 2.3.1.179, 2.3.1.180, 2.3.1.86
   Malonyl-acyl-carrierprotein- + Acetyl-ACP -> CO2 + Acetoacetyl-ACP + ACP  (cytosol)
   Genes: (bin13_IDBA_re-assembly_contigs.fa_assembly.RAST.CDS.41_mRNA and bin13_IDBA_re-assembly_contigs.fa_assembly.RAST.CDS.41) or (bin13_IDBA_re-assembly_contigs.fa_assembly.RAST.CDS.1080 and bin13_IDBA_re-assembly_contigs.fa_assembly.RAST.CDS.1080_mRNA) or (bin13_IDBA_re-assembly_contigs.fa_assembly.RAST.CDS.1088_mRNA and bin13_IDBA_re-assembly_contigs.fa_assembly.RAST.CDS.39_mRNA and bin13_IDBA_re-assembly_contigs.fa_assembly.RAST.CDS.336_mRNA and bin13_IDBA_re-assembly_contigs.fa_assembly.RAST.CDS.1085_mRNA and bin13_IDBA_re-assembly_contigs.fa_assembly.RAST.CDS.39 and bin13_IDBA_re-assembly_contigs.fa_assembly.RAST.CDS.336 and bin13_IDBA_re-assembly_contigs.fa_assembly.RAST.CDS.1085 and bin13_IDBA_re-assembly_contigs.fa_assembly.RAST.CDS.1088)

11. (3R)-3-Hydroxybutanoyl-[acyl-carrier protein]:NADP+ oxidoreductase, EC 2.3.1.85, 2.3.1.86, 1.1.1.100
   NADP + (R)-3-Hydroxybutanoyl-[acyl-carrier protein] <-> NADPH + Acetoacetyl-ACP  (cytosol)
   Genes: bin13_IDBA_re-assembly_contigs.fa_assembly.RAST.CDS.2294 and bin13_IDBA_re-assembly_contigs.fa_assembly.RAST.CDS.1360

12. hexanoyl-[acyl-carrier protein]:malonyl-[acyl-carrier-protein] C-acyltransferase (decarboxylating), EC 2.3.1.41, 2.3.1.85, 2.3.1.179, 2.3.1.180, 2.3.1.86
   H+ + Hexanoyl-ACP + Malonyl-acyl-carrierprotein- -> CO2 + 3-oxooctanoyl-acp + ACP  (cytosol)
   Genes: (bin13_IDBA_re-assembly_contigs.fa_assembly.RAST.CDS.41_mRNA and bin13_IDBA_re-assembly_contigs.fa_assembly.RAST.CDS.41) or (bin13_IDBA_re-assembly_contigs.fa_assembly.RAST.CDS.1080 and bin13_IDBA_re-assembly_contigs.fa_assembly.RAST.CDS.1080_mRNA) or (bin13_IDBA_re-assembly_contigs.fa_assembly.RAST.CDS.1088_mRNA and bin13_IDBA_re-assembly_contigs.fa_assembly.RAST.CDS.39_mRNA and bin13_IDBA_re-assembly_contigs.fa_assembly.RAST.CDS.336_mRNA and bin13_IDBA_re-assembly_contigs.fa_assembly.RAST.CDS.1085_mRNA and bin13_IDBA_re-assembly_contigs.fa_assembly.RAST.CDS.39 and bin13_IDBA_re-assembly_contigs.fa_assembly.RAST.CDS.336 and bin13_IDBA_re-assembly_contigs.fa_assembly.RAST.CDS.1085 and bin13_IDBA_re-assembly_contigs.fa_assembly.RAST.CDS.1088)

13. (3R)-3-Hydroxyoctanoyl-[acyl-carrier-protein]:NADP+ oxidoreductase, EC 2.3.1.85, 2.3.1.86, 1.1.1.100
   NADP + (R)-3-Hydroxyoctanoyl-[acyl-carrier protein] <-> NADPH + H+ + 3-oxooctanoyl-acp  (cytosol)
   Genes: bin13_IDBA_re-assembly_contigs.fa_assembly.RAST.CDS.2294 and bin13_IDBA_re-assembly_contigs.fa_assembly.RAST.CDS.1360

14. FabH, EC 2.3.1.180
   Acetyl-CoA + Malonyl-acyl-carrierprotein- -> CoA + CO2 + Acetoacetyl-ACP  (cytosol)
   Genes: bin13_IDBA_re-assembly_contigs.fa_assembly.RAST.CDS.41

15. Decanoyl-[acyl-carrier protein]:malonyl-[acyl-carrier-protein] C-acyltransferase (decarboxylating), EC 2.3.1.41, 2.3.1.85, 2.3.1.179, 2.3.1.180, 2.3.1.86
   Decanoyl-ACP + Malonyl-acyl-carrierprotein- -> CO2 + 3-oxododecanoyl-acp + ACP  (cytosol)
   Genes: (bin13_IDBA_re-assembly_contigs.fa_assembly.RAST.CDS.41_mRNA and bin13_IDBA_re-assembly_contigs.fa_assembly.RAST.CDS.41) or (bin13_IDBA_re-assembly_contigs.fa_assembly.RAST.CDS.1080 and bin13_IDBA_re-assembly_contigs.fa_assembly.RAST.CDS.1080_mRNA) or (bin13_IDBA_re-assembly_contigs.fa_assembly.RAST.CDS.1088_mRNA and bin13_IDBA_re-assembly_contigs.fa_assembly.RAST.CDS.39_mRNA and bin13_IDBA_re-assembly_contigs.fa_assembly.RAST.CDS.336_mRNA and bin13_IDBA_re-assembly_contigs.fa_assembly.RAST.CDS.1085_mRNA and bin13_IDBA_re-assembly_contigs.fa_assembly.RAST.CDS.39 and bin13_IDBA_re-assembly_contigs.fa_assembly.RAST.CDS.336 and bin13_IDBA_re-assembly_contigs.fa_assembly.RAST.CDS.1085 and bin13_IDBA_re-assembly_contigs.fa_assembly.RAST.CDS.1088)

16. (3R)-3-Hydroxydodecanoyl-[acyl-carrier-protein]:NADP+ oxidoreductase, EC 2.3.1.85, 2.3.1.86, 1.1.1.100
   NADP + D-3-Hydroxydodecanoyl-[acp] <-> NADPH + 3-oxododecanoyl-acp  (cytosol)
   Genes: bin13_IDBA_re-assembly_contigs.fa_assembly.RAST.CDS.2294 and bin13_IDBA_re-assembly_contigs.fa_assembly.RAST.CDS.1360

17. dodecanoyl-[acyl-carrier-protein]:malonyl-[acyl-carrier-protein] C-acyltransferase (decarboxylating), EC 2.3.1.41, 2.3.1.85, 2.3.1.179, 2.3.1.180, 2.3.1.86
   Dodecanoyl-ACP + Malonyl-acyl-carrierprotein- -> CO2 + 3-oxotetradecanoyl-acp + ACP  (cytosol)
   Genes: (bin13_IDBA_re-assembly_contigs.fa_assembly.RAST.CDS.41_mRNA and bin13_IDBA_re-assembly_contigs.fa_assembly.RAST.CDS.41) or (bin13_IDBA_re-assembly_contigs.fa_assembly.RAST.CDS.1080 and bin13_IDBA_re-assembly_contigs.fa_assembly.RAST.CDS.1080_mRNA) or (bin13_IDBA_re-assembly_contigs.fa_assembly.RAST.CDS.1088_mRNA and bin13_IDBA_re-assembly_contigs.fa_assembly.RAST.CDS.39_mRNA and bin13_IDBA_re-assembly_contigs.fa_assembly.RAST.CDS.336_mRNA and bin13_IDBA_re-assembly_contigs.fa_assembly.RAST.CDS.1085_mRNA and bin13_IDBA_re-assembly_contigs.fa_assembly.RAST.CDS.39 and bin13_IDBA_re-assembly_contigs.fa_assembly.RAST.CDS.336 and bin13_IDBA_re-assembly_contigs.fa_assembly.RAST.CDS.1085 and bin13_IDBA_re-assembly_contigs.fa_assembly.RAST.CDS.1088)

18. (3R)-3-Hydroxytetradecanoyl-[acyl-carrier-protein]:NADP+ oxidoreductase, EC 2.3.1.85, 2.3.1.86, 1.1.1.100
   NADP + HMA <-> NADPH + 3-oxotetradecanoyl-acp  (cytosol)
   Genes: bin13_IDBA_re-assembly_contigs.fa_assembly.RAST.CDS.2294 and bin13_IDBA_re-assembly_contigs.fa_assembly.RAST.CDS.1360

19. Tetradecanoyl-[acyl-carrier protein]:malonyl-[acyl-carrier-protein] C-acyltransferase (decarboxylating), EC 2.3.1.41, 2.3.1.85, 2.3.1.179, 2.3.1.180, 2.3.1.86
   Myristoyl-ACP + Malonyl-acyl-carrierprotein- -> CO2 + 3-oxohexadecanoyl-acp + ACP  (cytosol)
   Genes: (bin13_IDBA_re-assembly_contigs.fa_assembly.RAST.CDS.41_mRNA and bin13_IDBA_re-assembly_contigs.fa_assembly.RAST.CDS.41) or (bin13_IDBA_re-assembly_contigs.fa_assembly.RAST.CDS.1080 and bin13_IDBA_re-assembly_contigs.fa_assembly.RAST.CDS.1080_mRNA) or (bin13_IDBA_re-assembly_contigs.fa_assembly.RAST.CDS.1088_mRNA and bin13_IDBA_re-assembly_contigs.fa_assembly.RAST.CDS.39_mRNA and bin13_IDBA_re-assembly_contigs.fa_assembly.RAST.CDS.336_mRNA and bin13_IDBA_re-assembly_contigs.fa_assembly.RAST.CDS.1085_mRNA and bin13_IDBA_re-assembly_contigs.fa_assembly.RAST.CDS.39 and bin13_IDBA_re-assembly_contigs.fa_assembly.RAST.CDS.336 and bin13_IDBA_re-assembly_contigs.fa_assembly.RAST.CDS.1085 and bin13_IDBA_re-assembly_contigs.fa_assembly.RAST.CDS.1088)

20. (3R)-3-Hydroxypalmitoyl-[acyl-carrier-protein]:NADP+ oxidoreductase, EC 2.3.1.85, 2.3.1.86, 1.1.1.100
   NADP + R-3-hydroxypalmitoyl-acyl-carrierprotein- <-> NADPH + 3-oxohexadecanoyl-acp  (cytosol)
   Genes: bin13_IDBA_re-assembly_contigs.fa_assembly.RAST.CDS.2294 and bin13_IDBA_re-assembly_contigs.fa_assembly.RAST.CDS.1360

21. biotin-carboxyl-carrier-protein:carbon-dioxide ligase (ADP-forming), EC 6.3.4.14
   ATP + H2CO3 + Holo-[carboxylase] -> ADP + Phosphate + H+ + Carboxybiotin-carboxyl-carrier protein  (cytosol)
   Genes: bin13_IDBA_re-assembly_contigs.fa_assembly.RAST.CDS.724

22. (3R)-3-Hydroxybutanoyl-[acyl-carrier-protein] hydro-lyase, EC 4.2.1.58
   (R)-3-Hydroxybutanoyl-[acyl-carrier protein] <-> H2O + But-2-enoyl-[acyl-carrier protein]  (cytosol)
   Genes: bin13_IDBA_re-assembly_contigs.fa_assembly.RAST.CDS.38 and bin13_IDBA_re-assembly_contigs.fa_assembly.RAST.CDS.38_mRNA and bin13_IDBA_re-assembly_contigs.fa_assembly.RAST.CDS.1644

23. Butyryl-[acyl-carrier protein]:malonyl-CoA C-acyltransferase(decarboxylating, oxoacyl- and enoyl-reducing), EC 1.3.1.9, 2.3.1.86
   NADH + 2 H+ + But-2-enoyl-[acyl-carrier protein] -> NAD + Butyryl-ACP  (cytosol)
   Genes: (bin13_IDBA_re-assembly_contigs.fa_assembly.RAST.CDS.2247 and bin13_IDBA_re-assembly_contigs.fa_assembly.RAST.CDS.2247_mRNA) or bin13_IDBA_re-assembly_contigs.fa_assembly.RAST.CDS.40

24. (3R)-3-Hydroxypalmitoyl-[acyl-carrier-protein] hydro-lyase, EC 4.2.1.61, 2.3.1.85, 2.3.1.86, 4.2.1.59
   HMA <-> H2O + (2E)-Tetradecenoyl-[acp]  (cytosol)
   Genes: bin13_IDBA_re-assembly_contigs.fa_assembly.RAST.CDS.38 and bin13_IDBA_re-assembly_contigs.fa_assembly.RAST.CDS.38_mRNA and bin13_IDBA_re-assembly_contigs.fa_assembly.RAST.CDS.1644

25. Tetradecanoyl-[acyl-carrier protein]:malonyl-CoA C-acyltransferase(decarboxylating, oxoacyl- and enoyl-reducing), EC 1.3.1.9, 2.3.1.86
   NADH + 2 H+ + (2E)-Tetradecenoyl-[acp] -> NAD + Myristoyl-ACP  (cytosol)
   Genes: (bin13_IDBA_re-assembly_contigs.fa_assembly.RAST.CDS.2247 and bin13_IDBA_re-assembly_contigs.fa_assembly.RAST.CDS.2247_mRNA) or bin13_IDBA_re-assembly_contigs.fa_assembly.RAST.CDS.40

26. fatty-acid--CoA ligase (hexadecenoate), peroxisomal
   ATP + CoA + hexadecenoate -> PPi + AMP + Hexadecenoyl-CoA  (cytosol)
   Genes: bin13_IDBA_re-assembly_contigs.fa_assembly.RAST.CDS.1590_mRNA and bin13_IDBA_re-assembly_contigs.fa_assembly.RAST.CDS.169 and bin13_IDBA_re-assembly_contigs.fa_assembly.RAST.CDS.1174_mRNA and bin13_IDBA_re-assembly_contigs.fa_assembly.RAST.CDS.1682_mRNA and bin13_IDBA_re-assembly_contigs.fa_assembly.RAST.CDS.1590 and bin13_IDBA_re-assembly_contigs.fa_assembly.RAST.CDS.169_mRNA and bin13_IDBA_re-assembly_contigs.fa_assembly.RAST.CDS.1174 and bin13_IDBA_re-assembly_contigs.fa_assembly.RAST.CDS.1682

27. (3R)-3-Hydroxybutanoyl-[acyl-carrier-protein] hydro-lyase, EC 2.3.1.85, 2.3.1.86, 4.2.1.58, 4.2.1.59
   D-3-Hydroxyhexanoyl-[acp] <-> H2O + (2E)-Hexenoyl-[acp]  (cytosol)
   Genes: bin13_IDBA_re-assembly_contigs.fa_assembly.RAST.CDS.38 and bin13_IDBA_re-assembly_contigs.fa_assembly.RAST.CDS.38_mRNA and bin13_IDBA_re-assembly_contigs.fa_assembly.RAST.CDS.1644

28. Hexanoyl-[acyl-carrier protein]:malonyl-CoA C-acyltransferase(decarboxylating, oxoacyl- and enoyl-reducing), EC 1.3.1.9, 2.3.1.86
   NADH + H+ + (2E)-Hexenoyl-[acp] -> NAD + Hexanoyl-ACP  (cytosol)
   Genes: (bin13_IDBA_re-assembly_contigs.fa_assembly.RAST.CDS.2247 and bin13_IDBA_re-assembly_contigs.fa_assembly.RAST.CDS.2247_mRNA) or bin13_IDBA_re-assembly_contigs.fa_assembly.RAST.CDS.40

29. Palmitate:CoA ligase (AMP-forming), EC 6.2.1.3
   ATP + CoA + Palmitate -> PPi + AMP + H+ + Palmitoyl-CoA  (cytosol)
   Genes: bin13_IDBA_re-assembly_contigs.fa_assembly.RAST.CDS.1590_mRNA and bin13_IDBA_re-assembly_contigs.fa_assembly.RAST.CDS.169 and bin13_IDBA_re-assembly_contigs.fa_assembly.RAST.CDS.1174_mRNA and bin13_IDBA_re-assembly_contigs.fa_assembly.RAST.CDS.1682_mRNA and bin13_IDBA_re-assembly_contigs.fa_assembly.RAST.CDS.1590 and bin13_IDBA_re-assembly_contigs.fa_assembly.RAST.CDS.169_mRNA and bin13_IDBA_re-assembly_contigs.fa_assembly.RAST.CDS.1174 and bin13_IDBA_re-assembly_contigs.fa_assembly.RAST.CDS.1682

30. (3R)-3-Hydroxybutanoyl-[acyl-carrier-protein] hydro-lyase, EC 4.2.1.61, 2.3.1.85, 4.2.1.60, 2.3.1.86, 4.2.1.58, 4.2.1.59
   D-3-Hydroxydodecanoyl-[acp] <-> H2O + (2E)-Dodecenoyl-[acp]  (cytosol)
   Genes: bin13_IDBA_re-assembly_contigs.fa_assembly.RAST.CDS.38 and bin13_IDBA_re-assembly_contigs.fa_assembly.RAST.CDS.38_mRNA and bin13_IDBA_re-assembly_contigs.fa_assembly.RAST.CDS.1644

31. Dodecanoyl-[acyl-carrier protein]:malonyl-CoA C-acyltransferase(decarboxylating, oxoacyl- and enoyl-reducing), EC 1.3.1.9, 2.3.1.86
   NADH + 2 H+ + (2E)-Dodecenoyl-[acp] -> NAD + Dodecanoyl-ACP  (cytosol)
   Genes: (bin13_IDBA_re-assembly_contigs.fa_assembly.RAST.CDS.2247 and bin13_IDBA_re-assembly_contigs.fa_assembly.RAST.CDS.2247_mRNA) or bin13_IDBA_re-assembly_contigs.fa_assembly.RAST.CDS.40

32. Acetyl-CoA:carbon-dioxide ligase (ADP-forming), EC 6.4.1.2
   ATP + Acetyl-CoA + H2CO3 -> ADP + Phosphate + H+ + Malonyl-CoA  (cytosol)
   Genes: bin13_IDBA_re-assembly_contigs.fa_assembly.RAST.CDS.1371

33. (3R)-3-Hydroxypalmitoyl-[acyl-carrier-protein] hydro-lyase, EC 4.2.1.61, 2.3.1.85, 2.3.1.86
   R-3-hydroxypalmitoyl-acyl-carrierprotein- <-> H2O + (2E)-Hexadecenoyl-[acp]  (cytosol)
   Genes: bin13_IDBA_re-assembly_contigs.fa_assembly.RAST.CDS.38 and bin13_IDBA_re-assembly_contigs.fa_assembly.RAST.CDS.38_mRNA and bin13_IDBA_re-assembly_contigs.fa_assembly.RAST.CDS.1644

34. Hexadecanoyl-[acyl-carrier protein]:malonyl-CoA C-acyltransferase(decarboxylating, oxoacyl- and enoyl-reducing), EC 1.3.1.9, 2.3.1.86
   NADH + H+ + (2E)-Hexadecenoyl-[acp] -> NAD + hexadecanoyl-acp  (cytosol)
   Genes: (bin13_IDBA_re-assembly_contigs.fa_assembly.RAST.CDS.2247 and bin13_IDBA_re-assembly_contigs.fa_assembly.RAST.CDS.2247_mRNA) or bin13_IDBA_re-assembly_contigs.fa_assembly.RAST.CDS.40

35. (3R)-3-Hydroxybutanoyl-[acyl-carrier-protein] hydro-lyase, EC 4.2.1.61, 2.3.1.85, 4.2.1.60, 2.3.1.86, 4.2.1.58
   (R)-3-Hydroxydecanoyl-[acyl-carrier protein] <-> H2O + H+ + (2E)-Decenoyl-[acp]  (cytosol)
   Genes: bin13_IDBA_re-assembly_contigs.fa_assembly.RAST.CDS.38 and bin13_IDBA_re-assembly_contigs.fa_assembly.RAST.CDS.38_mRNA and bin13_IDBA_re-assembly_contigs.fa_assembly.RAST.CDS.1644

36. Decanoyl-[acyl-carrier protein]:malonyl-CoA C-acyltransferase(decarboxylating, oxoacyl- and enoyl-reducing), EC 1.3.1.9, 2.3.1.86
   NADH + 2 H+ + (2E)-Decenoyl-[acp] -> NAD + Decanoyl-ACP  (cytosol)
   Genes: (bin13_IDBA_re-assembly_contigs.fa_assembly.RAST.CDS.2247 and bin13_IDBA_re-assembly_contigs.fa_assembly.RAST.CDS.2247_mRNA) or bin13_IDBA_re-assembly_contigs.fa_assembly.RAST.CDS.40

Subsystem: Fatty acid biosynthesis